2702.108 (emmamglass/bacterialvaginosis_interactions): Carbon fixation in photosynthetic organisms
Organism: Gardnerella vaginalis
3 reactions and 3 genes.
The model file names no subsystems; reactions are grouped by the subsystem or pathway that their identifiers have in BiGG, VMH, KEGG or MetaCyc, so a group may be only a fragment of its pathway.
The model names genes by KEGG entries, such as gva:HMPREF0424_0902. These are probably homologs, not this organism's own genes.

1. Transketolase, Putative (rxn31366_c), EC 2.2.1.1
   D-fructose-6-phosphate + Glyceraldehyde3-phosphate <=> D-Xylulose5-phosphate + D-Erythrose4-phosphate  (cytosol)
   Genes: gva:HMPREF0424_0902

2. Sedoheptulose 1,7-Bisphosphate D-Glyceraldehyde-3-Phosphate-Lyase (rxn31868_c), EC 4.1.2.-, 4.1.2.13
   Glycerone-phosphate + D-Erythrose4-phosphate <=> Sedoheptulose 1,7-bisphosphate  (cytosol)
   Genes: gva:HMPREF0424_0114

3. D-fructose-6-phosphate D-erythrose-4-phosphate-lyase (adding phosphate, acetyl-phosphate-forming) (rxn15060_c), EC 4.1.2.22
   6-O-phosphonato-beta-D-fructofuranose + Phosphate => H2O + Acetylphosphate + D-Erythrose4-phosphate  (cytosol)
   Genes: gva:HMPREF0424_0625

Genes: gva:HMPREF0424_0114, gva:HMPREF0424_0902, gva:HMPREF0424_0625